Pyruvate metabolism in Pseudomonas putida KT2440
Subsystem of Pseudomonas_SEED_model (Devlin-Moyer/macaw), a genome-scale metabolic model of Pseudomonas putida KT2440. It holds 14 reactions and 18 genes.
The model file names no subsystems; reactions are grouped by the subsystem or pathway that their identifiers have in BiGG, VMH, KEGG or MetaCyc, so a group may be only a fragment of its pathway.

- H2O + NAD + L-Lactaldehyde <=> NADH + 2 H+ + L-Lactate in the cytosol_0. (S)-lactaldehyde:NAD+ oxidoreductase (EC 1.2.1.-, 1.2.1.21, 1.2.1.22), encoded by PP_5258 or PP_2694.
- 2 Cytochrome c3+ + L-Lactate <=> Pyruvate + 2 H+ + 2 Cytochrome c2+ in the cytosol_0. (S)-Lactate:ferricytochrome-c 2-oxidoreductase (EC 1.1.2.3), encoded by PP_4736.
- 2 Cytochrome c3+ + D-Lactate <=> Pyruvate + 2 H+ + 2 Cytochrome c2+ in the cytosol_0. Lactate ferricytochrome c 2 oxidoreductase (EC 1.1.2.4), encoded by PP_1649.
- H2O + NAD + 2-Oxopropanal <=> NADH + Pyruvate + 2 H+ in the cytosol_0. Pyruvaldehyde:NAD+ oxidoreductase (EC 1.2.1.22, 1.2.1.23, 1.2.1.3), encoded by PP_1256 or PP_3602.
- H2O + ATP + Pyruvate => Phosphate + AMP + Phosphoenolpyruvate + 3 H+ in the cytosol_0. ATP:pyruvate,water phosphotransferase (EC 2.7.9.2), encoded by PP_2082 or PP_0728 or PP_0729.
- Phosphate + Oxaloacetate + H+ <=> H2O + CO2 + Phosphoenolpyruvate in the cytosol_0. phosphate oxaloacetate carboxy lyase adding phosphatephosphoenolpyruvate forming (EC 4.1.1.31), encoded by PP_1505.
- NAD + D-Lactate <=> NADH + Pyruvate + H+ in the cytosol_0. Lactate NAD plus oxidoreductase (EC 1.1.1.28), encoded by PP_1649 or PP_1649.
- H2O + NAD + D-Lactaldehyde <=> NADH + 2 H+ + D-Lactate in the cytosol_0. Lactaldehyde NAD plus 2 oxidoreductase (EC 1.2.1.23), encoded by PP_3602 or PP_1256.
- PPi + Acetate <=> Phosphate + Acetylphosphate in the cytosol_0. diphosphate acetate phosphotransferase (EC 2.7.2.12), encoded by PP_0999.
- H2O + (R)-S-Lactoylglutathione => GSH + H+ + D-Lactate in the cytosol_0. S Lactoylglutathione hydrolase (EC 3.1.2.6), encoded by PP_4144.
- (R)-S-Lactoylglutathione <=> GSH + 2-Oxopropanal in the cytosol_0. S Lactoylglutathione methylglyoxal lyase isomerizing (EC 4.4.1.5), encoded by PP_3766.
- H2O + Acetyl-CoA + Glyoxalate => CoA + H+ + L-Malate in the cytosol_0. acetyl CoA glyoxylate C acetyltransferase thioester hydrolysing carboxymethyl forming (EC 2.3.3.9, 4.1.3.2), encoded by PP_0356.
- FAD + H+ + L-Malate <=> Oxaloacetate + FADH2 in the cytosol_0. (S)-Malate:(acceptor) oxidoreductase (EC 1.1.5.4), encoded by PP_0751 or PP_1251 or PP_2925.
- NADP + L-Malate => NADPH + CO2 + Pyruvate in the cytosol_0. (S)-Malate:NADP+ oxidoreductase(oxaloacetate-decarboxylating) (EC 1.1.1.40), encoded by PP_5085.